iPfu, Genome-scale metabolic model of Pyrococcus furiosus Strain DSM 3638 (zhanglab/GEM-iPfu): "Glutamate metabolism"
Organism: an organism or community that the file does not name
5 reactions and 4 genes.

- H2O + L-Glutamine (Gln-L) + 5-Phospho-alpha-D-ribose 1-diphosphate (PRPP) => Diphosphate + L-Glutamic acid (Glu-L) + 5-Phospho-beta-D-ribosylamine (Pram) in the cytosol. 5-phosphoribosylamine:diphosphate phospho-alpha-D-ribosyltransferase (glutamate-amidating) (EC 2.4.2.14), encoded by PF0154.
- H2O + NADP + L-Glutamic acid (Glu-L) <=> NADPH + Ammonia + 2-Oxoglutarate (Akg) + Proton (H+) in the cytosol. L-Glutamate:NADP+ oxidoreductase (deaminating) (EC 1.4.1.3, 1.4.1.4, 1.4.1.13), encoded by PF1602. PMID 1765079, 8406037. "GDH enzyme shows preference for NADPH based on pmid:1765079"
- 2-Oxoglutarate (Akg) + 4-Aminobutanoate <=> L-Glutamic acid (Glu-L) + Succinic semialdehyde in the cytosol. 4-aminobutanoate:omega-aminotransferase (GABA-AT) (EC 2.6.1.19), encoded by PF1421.
- ATP + L-Glutamic acid (Glu-L) + tRNA(Gln) <=> Diphosphate + AMP + L-glutaminyl-tRNA(gln) in the cytosol. L-Glutamate:tRNA(Gln) ligase (AMP-forming) (EC 6.1.1.24), encoded by PF1753.
- ATP + L-Glutamic acid (Glu-L) + tRNA(Glu) <=> Diphosphate + AMP + L-Glutamyl-tRNA(Glu) in the cytosol. L-glutamate:tRNA(Glu) ligase (AMP-forming) (EC 6.1.1.17, 6.1.1.24), encoded by PF1753.

Genes: PF1602, PF0154, PF1421, PF1753